One subsystem of AGORA 1.03 Solobacterium moorei F0204, a genome-scale metabolic model of Solobacterium moorei F0204: 7 reactions and 8 genes.

1. D-Fructose 1-Phosphate D-Glyceraldehyde-3-Phosphate-Lyase, EC 4.1.2.13
   D-Fructose 1-phosphate <=> Dihydroxyacetone phosphate + D-Glyceraldehyde  (cytosol)
   Genes: g.3055.peg.204

2. Triokinase, EC 2.7.1.28
   ATP + D-Glyceraldehyde => ADP + Glyceraldehyde 3-phosphate + H+  (cytosol)
   Genes: g.3055.peg.401

3. Fucokinase, EC 2.7.1.52
   ATP + L-fucose => ADP + L-Fucose 1-phosphate + H+  (cytosol)
   Genes: g.3055.peg.392 or g.3055.peg.419

4. Phosphomannomutase, EC 5.4.2.8
   D-Mannose 1-phosphate <=> D-Mannose 6-phosphate  (cytosol)
   Genes: g.3055.peg.1298

5. L-rhamnose isomerase, EC 5.3.1.14
   L-Rhamnose <=> L-Rhamnulose  (cytosol)
   Genes: ((g.3055.peg.150)) or ((g.3055.peg.150))

6. xylose isomerase, EC 5.3.1.5
   D-glucose <=> D-Fructose  (cytosol)
   Genes: g.3055.peg.1494

7. Hexokinase (D-Fructose:ATP), EC 2.7.1.1, 2.7.1.4
   ATP + D-Fructose => ADP + D-Fructose 6-phosphate + H+  (cytosol)
   Genes: g.3055.peg.1715

Genes: g.3055.peg.204, g.3055.peg.392, g.3055.peg.419, g.3055.peg.1715, g.3055.peg.1298, g.3055.peg.150, g.3055.peg.401, g.3055.peg.1494

Subsystem: Fructose and mannose metabolism